Pathway: Chloroalkane and chloroalkene degradation - Plantactinospora sp. KBS50
KEGG pathway plk00625
Organism: Plantactinospora sp. KBS50 (Prokaryotes > Bacteria > Actinomycetota > Plantactinospora)
Genes are placed on KEGG's reference pathway by orthology. The organism may not use every step.
Class: Metabolism > Xenobiotics biodegradation and metabolism

[Reactions]
- 1,2-Dichloroethane => 2-Chloroethanol. 1,2-Dichloroethane + H2O <=> 2-Chloroethanol + Hydrochloric acid (R05284, EC 3.8.1.5). Catalysed by haloalkane dehalogenase: CIK06_00175.
- Chloroacetaldehyde => Chloroacetic acid. Chloroacetaldehyde + NAD+ + H2O <=> Chloroacetic acid + NADH + H+ (R05286, EC 1.2.1.3). Catalysed by aldehyde dehydrogenase (NAD+): CIK06_25030.
- Chloroacetic acid => Glycolate. Chloroacetic acid + H2O <=> Glycolate + Hydrochloric acid (R05287, EC 3.8.1.3). Catalysed by haloacetate dehalogenase: CIK06_17890.
- trans-1,3-Dichloropropene => trans-3-Chloro-2-propene-1-ol. trans-1,3-Dichloropropene + H2O <=> trans-3-Chloro-2-propene-1-ol + Hydrochloric acid (R05367, EC 3.8.1.5). Catalysed by haloalkane dehalogenase: CIK06_00175.
- trans-3-Chloro-2-propene-1-ol => trans-3-Chloroallyl aldehyde. trans-3-Chloro-2-propene-1-ol + NAD+ <=> trans-3-Chloroallyl aldehyde + NADH + H+ (R05233, EC 1.1.1.1). Catalysed by alcohol dehydrogenase, propanol-preferring: CIK06_09590.
- trans-3-Chloroallyl aldehyde => trans-3-Chloroacrylic acid. trans-3-Chloroallyl aldehyde + H2O <=> trans-3-Chloroacrylic acid + 2 H+ (R05237, EC 1.2.1.3). Catalysed by aldehyde dehydrogenase (NAD+): CIK06_25030.
- cis-1,3-Dichloropropene => cis-3-Chloro-2-propene-1-ol. cis-1,3-Dichloropropene + H2O <=> cis-3-Chloro-2-propene-1-ol + Hydrochloric acid (R05368, EC 3.8.1.5). Catalysed by haloalkane dehalogenase: CIK06_00175.
- cis-3-Chloro-2-propene-1-ol => cis-3-Chloroallyl aldehyde. cis-3-Chloro-2-propene-1-ol + NAD+ <=> cis-3-Chloroallyl aldehyde + NADH + H+ (R05234, EC 1.1.1.1). Catalysed by alcohol dehydrogenase, propanol-preferring: CIK06_09590.
- cis-3-Chloroallyl aldehyde => cis-3-Chloroacrylic acid. cis-3-Chloroallyl aldehyde + H2O <=> cis-3-Chloroacrylic acid + 2 H+ (R05238, EC 1.2.1.3). Catalysed by aldehyde dehydrogenase (NAD+): CIK06_25030.
